One subsystem of PS_utrecht_gapfilled_RCH2-larabinose (NJPBioInfoProjects/bf768_final_project_psimiae_database), a genome-scale metabolic model of an organism or community that the file does not name: 3 reactions.
The model file names no subsystems; reactions are grouped by the subsystem or pathway that their identifiers have in BiGG, VMH, KEGG or MetaCyc, so a group may be only a fragment of its pathway.

- (2E)-Hexadecenoyl-CoA + H2O -> (S)-3-Hydroxyhexadecanoyl-CoA in the cytosol. (S)-3-Hydroxyhexadecanoyl-CoA hydro-lyase (EC 4.2.1.17, 4.2.1.74), no gene assigned.
- (S)-3-Hydroxyhexadecanoyl-CoA + NAD -> 3-Oxopalmitoyl-CoA + NADH + H+ in the cytosol. (S)-3-Hydroxyhexadecanoyl-CoA:NAD+ oxidoreductase (EC 1.1.1.211, 1.1.1.35), no gene assigned.
- CoA + 3-Oxopalmitoyl-CoA -> Acetyl-CoA + Myristoyl-CoA in the cytosol. myristoyl-CoA:acetylCoA C-myristoyltransferase (EC 2.3.1.16, 2.3.1.155), no gene assigned.

Subsystem: Fatty acid elongation